Tepidimicrobiaceae_MAG_10__testmultiplegenomes_RAST_fbamodel_SEED_model (TheMEMOLab/SalmonMicrobialGenomeAtlas_SMGA): Pentose phosphate pathway
Organism: an organism or community that the file does not name
8 reactions and 8 genes.
The model file names no subsystems; reactions are grouped by the subsystem or pathway that their identifiers have in BiGG, VMH, KEGG or MetaCyc, so a group may be only a fragment of its pathway.

1. ATP:D-ribose 5-phosphotransferase (rxn00772_c0), EC 2.7.1.15
   ATP + D-Ribose -> ADP + H+ + ribose-5-phosphate  (cytosol_0)
   Genes: Tepidimicrobiaceae_MAG_10__testmultiplegenomes.RAST.CDS.1104

2. D ribose 5 phosphate aldose ketose isomerase (rxn00777_c0), EC 5.3.1.6
   ribose-5-phosphate <-> D-Ribulose5-phosphate  (cytosol_0)
   Genes: Tepidimicrobiaceae_MAG_10__testmultiplegenomes.RAST.CDS.389

3. D-Ribulose-5-phosphate 3-epimerase (rxn01116_c0), EC 5.1.3.1
   D-Ribulose5-phosphate <-> D-Xylulose5-phosphate  (cytosol_0)
   Genes: Tepidimicrobiaceae_MAG_10__testmultiplegenomes.RAST.CDS.148

4. Sedoheptulose 7 phosphate D glyceraldehyde 3 phosphate glycolaldehyde transferase (rxn01200_c0), EC 2.2.1.1
   Glyceraldehyde3-phosphate + Sedoheptulose7-phosphate <-> ribose-5-phosphate + D-Xylulose5-phosphate  (cytosol_0)
   Genes: Tepidimicrobiaceae_MAG_10__testmultiplegenomes.RAST.CDS.781 or Tepidimicrobiaceae_MAG_10__testmultiplegenomes.RAST.CDS.780

5. ATP D ribose 5 phosphate diphosphotransferase (rxn00770_c0), EC 2.7.6.1
   ATP + ribose-5-phosphate <-> AMP + H+ + PRPP  (cytosol_0)
   Genes: Tepidimicrobiaceae_MAG_10__testmultiplegenomes.RAST.CDS.394

6. 2 deoxy D ribose 5 phosphate acetaldehyde lyase D glyceraldehyde 3 phosphate forming (rxn00784_c0), EC 4.1.2.4
   deoxyribose-5-phosphate <-> Acetaldehyde + Glyceraldehyde3-phosphate  (cytosol_0)
   Genes: Tepidimicrobiaceae_MAG_10__testmultiplegenomes.RAST.CDS.1292

7. sedoheptulose 7 phosphate D glyceraldehyde 3 phosphate glyceronetransferase (rxn01333_c0), EC 2.2.1.2
   Glyceraldehyde3-phosphate + Sedoheptulose7-phosphate <-> D-fructose-6-phosphate + D-Erythrose4-phosphate  (cytosol_0)
   Genes: Tepidimicrobiaceae_MAG_10__testmultiplegenomes.RAST.CDS.1095

8. Deoxyribokinase (rxn01987_c0), EC 2.7.1.15
   ADP + H+ + deoxyribose-5-phosphate <-> ATP + Thyminose  (cytosol_0)
   Genes: Tepidimicrobiaceae_MAG_10__testmultiplegenomes.RAST.CDS.1104

Genes: Tepidimicrobiaceae_MAG_10__testmultiplegenomes.RAST.CDS.389, Tepidimicrobiaceae_MAG_10__testmultiplegenomes.RAST.CDS.148, Tepidimicrobiaceae_MAG_10__testmultiplegenomes.RAST.CDS.1095, Tepidimicrobiaceae_MAG_10__testmultiplegenomes.RAST.CDS.394, Tepidimicrobiaceae_MAG_10__testmultiplegenomes.RAST.CDS.781, Tepidimicrobiaceae_MAG_10__testmultiplegenomes.RAST.CDS.780, Tepidimicrobiaceae_MAG_10__testmultiplegenomes.RAST.CDS.1104, Tepidimicrobiaceae_MAG_10__testmultiplegenomes.RAST.CDS.1292